AGORA2 Proteus mirabilis WGLW6: O-glycan degradation
Organism: Proteus mirabilis WGLW6
4 reactions and 2 genes.
Reactions are grouped by the subsystem they have in other AGORA2 strains.

- CMP-N-acetyl-beta-neuraminate(2-) + ganglioside GM1 ⇌ CMP + GD1b + H+ in the cytoplasm. GD1b synthase, encoded by HMPREF1311_RS00155 or WP_004245120.1.
- N-Acetyl-D-galactosaminyl-1,4-beta-N-acetylneuraminyl-2,3-alpha-D- galactosyl-1,4-beta-D-glucosylceramide + CMP-N-acetyl-beta-neuraminate(2-) ⇌ CMP + GD2 + H+ in the cytoplasm. GD2 synthase, encoded by HMPREF1311_RS00155 or WP_004245120.1.
- CMP-N-acetyl-beta-neuraminate(2-) + GT1a ⇌ CMP + GQ1 + H+ in the cytoplasm. GQ1 synthase, encoded by WP_004245120.1 or HMPREF1311_RS00155.
- CMP-N-acetyl-beta-neuraminate(2-) + N-acetylneuraminosyl-D-galactosyl-N-acetyl-D-galactosaminyl-(N-acetylneuraminosyl)-D-galactosyl-D-glucosylceramide dianion ⇌ CMP + GT1b + H+ in the cytoplasm. GT1b synthase, encoded by WP_004245120.1 or HMPREF1311_RS00155.